One subsystem of Path2Models BMID000000141954, a genome-scale metabolic model of Salmonella typhimurium (strain 4/74): 23 reactions and 31 genes.
The model assigns no subsystems; reactions are grouped by the KEGG pathway of their KEGG reaction, so a group may be only a fragment of its pathway. Arrows are two-way because the pipeline did not curate directions.

reaction | equation | compartment | EC | gene rule | PMID
UDP-N-acetyl-D-glucosamine:lipopolysaccharide N-acetylglucosaminyltransferase | UDP + a N-acetyl-D-glucosaminyl-lipopolysaccharide <-> 1-acyl-sn-glycero-3-phosphoserine + UDP-N-acetyl-alpha-D-glucosamine(2-) | intracellular | 2.4.1.56 | STM474_3887 | -
UDPgalactose:lipopolysaccharide 3-alpha-D-galactosyltransferase | UDP + 3-alpha-D-Galactosyl-[lipopolysaccharide glucose] <-> 1-acyl-sn-glycero-3-phosphoserine + UDP-alpha-D-galactose | intracellular | 2.4.1.44 | STM474_3891 | -
UDPglucose:lipopolysaccharide glucosyltransferase | UDP + D-glucosyllipopolysaccharide <-> 1-acyl-sn-glycero-3-phosphoserine + UDP-D-glucose(2-) | intracellular | 2.4.1.-, 2.4.1.58 | STM474_3890 | -
(R)-3-Hydroxytetradecanoly-[acyl-carrier-protein]:UDP-N-acetyl-glucosamine 3-O-(3-hydroxytetradecanoyl)transferase | UDP-3-O-[(3R)-3-hydroxytetradecanoyl]-N-acetyl-alpha-D-glucosamine + holo-[acyl-carrier protein] <-> (3R)-3-Hydroxytetradecanoyl-[acyl-carrier protein] + UDP-N-acetyl-alpha-D-glucosamine(2-) | intracellular | 2.3.1.129 | STM474_0237 | -
(3R)-3-hydroxymyristoyl-[acyl-carrier protein]:UDP-3-O-[(3R)-3-hydroxymyristoyl]-alpha-D-glucosamine N-acetyltransferase | UDP-2,3-bis(3-hydroxytetradecanoyl)-D-glucosamine(2-) + holo-[acyl-carrier protein] <-> (3R)-3-Hydroxytetradecanoyl-[acyl-carrier protein] + UDP-3-O-[(3R)-3-hydroxytetradecanoyl]-D-glucosamine(1-) | intracellular | 2.3.1.191 | STM474_0235 | -
UDP-3-O-[(3R)-3-hydroxymyristoyl]-N-acetylglucosamine amidohydrolase | H2O + UDP-3-O-[(3R)-3-hydroxytetradecanoyl]-N-acetyl-alpha-D-glucosamine <-> UDP-3-O-[(3R)-3-hydroxytetradecanoyl]-D-glucosamine(1-) + acetate | intracellular | 3.5.1.108 | STM474_0140 or MetaCyc_GH9O_167_MONOMER | -
D-glycero-beta-D-manno-heptose-7-phosphate aldose-ketose-isomerase | sedoheptulose 7-phosphate(2-) <-> D-glycero-beta-D-manno-heptose 7-phosphate | intracellular | 5.3.1.28 | STM474_0325 | -
ATP:D-glycero-beta-D-manno-heptose 7-phosphate 1-phosphotransferase | H(+) + D-glycero-beta-D-manno-heptose 1,7-bisphosphate + ADP <-> D-glycero-beta-D-manno-heptose 7-phosphate + ATP | intracellular | 2.7.1.167 | STM474_3354 | -
D-glycero-beta-D-manno-heptose 1,7-bisphosphate 7-phosphohydrolase | D-glycero-beta-D-manno-heptose 1,7-bisphosphate + H2O <-> D-glycero-beta-D-manno-heptose 1-phosphate + phosphate | intracellular | 3.1.3.82 | STM474_0257 or MetaCyc_GH9O_313_MONOMER | -
ATP:D-glycero-beta-D-manno-heptose 1-phosphate adenylyltransferase | H(+) + D-glycero-beta-D-manno-heptose 1-phosphate + ATP <-> diphosphate(3-) + ADP-D-glycero-D-manno-heptose(2-) | intracellular | 2.7.7.70 | STM474_3354 or MetaCyc_GH9O_3985_MONOMER | -
ADP-D-glycero-D-manno-heptose 6-epimerase | ADP-D-glycero-D-manno-heptose(2-) <-> ADP-L-glycero-beta-D-manno-heptose | intracellular | 5.1.3.20 | STM474_3883 or MetaCyc_GH9O_4596_MONOMER | -
CTP:3-deoxy-D-manno-octulosonate cytidylyltransferase | H(+) + diphosphate(3-) + CMP-3-deoxy-D-manno-octulosonate <-> CTP(3-) + 3-deoxy-D-manno-octulosonate | intracellular | 2.7.7.38 | STM474_0974 or MetaCyc_GH9O_2523_MONOMER | -
3-Deoxy-D-manno-octulosonate-8-phosphate 8-phosphohydrolase | phosphate + 3-deoxy-D-manno-octulosonate <-> 8-phosphonato-3-deoxy-D-manno-oct-2-ulosonate(3-) + H2O | intracellular | 3.1.3.45 | STM474_3476 or MetaCyc_GH9O_4124_MONOMER | -
phosphoenolpyruvate:D-arabinose-5-phosphate C-(1-carboxyvinyl)transferase (phosphate-hydrolysing, 2-carboxy-2-oxoethyl-forming) | D-arabinose 5-phosphate + H2O + phosphoenolpyruvate <-> 8-phosphonato-3-deoxy-D-manno-oct-2-ulosonate(3-) + phosphate | intracellular | 2.5.1.55, 4.1.2.16 | STM474_1789 or MetaCyc_GH9O_1455_MONOMER | -
R05075 | holo-[acyl-carrier protein] + Kdo2-lipid A(6-) <-> (KDO)2-(lauroyl)-lipid IVA + myristoyl-[acyl-carrier protein] | intracellular | 2.3.1.- | STM474_1921 | -
R05146 | (KDO)2-(lauroyl)-lipid IVA + holo-[acyl-carrier protein] <-> a dodecanoyl-[acp] + (KDO)2-lipid IVA | intracellular | 2.3.1.- | STM474_1150 or MetaCyc_GH9O_2373_MONOMER | -
CMP-3-deoxy-D-manno-oct-2-ulosonate:(KDO)-lipid IVA 3-deoxy-D-manno-oct-2-ulosonate transferase | H(+) + CMP + (KDO)2-lipid IVA <-> (KDO)-lipid IVA + CMP-3-deoxy-D-manno-octulosonate | intracellular | 2.4.99.13 | STM474_3897 or MetaCyc_GH9O_4612_MONOMER | -
CMP-3-deoxy-D-manno-oct-2-ulosonate:lipid IVA 3-deoxy-D-manno-oct-2-ulosonate transferase | H(+) + (KDO)-lipid IVA + CMP <-> lipid IVA(4-) + CMP-3-deoxy-D-manno-octulosonate | intracellular | 2.4.99.12 | STM474_3897 or MetaCyc_GH9O_4612_MONOMER | -
ATP:2,3,2',3'-tetrakis(3-hydroxytetradecanoyl)-D-glucosaminyl-beta-D-1,6-glucosaminyl-alpha-phosphate 4-O'-phosphotransferase | H(+) + lipid IVA(4-) + ADP <-> lipid A disaccharide + ATP | intracellular | 2.7.1.130 | STM474_0971 or MetaCyc_GH9O_2526_MONOMER | -
UDP-2,3-bis(3-hydroxytetradecanoyl)glucosamine:2,3-bis-(3-hydroxytetradecanoyl)-alpha-D-glucosaminyl-1-phosphate 2,3-bis(3-hydroxytetradecanoyl)-glucosaminyltransferase | H(+) + lipid A disaccharide + UDP <-> UDP-2,3-bis(3-hydroxytetradecanoyl)-D-glucosamine(2-) + lipid X(2-) | intracellular | 2.4.1.182 | STM474_0238 or MetaCyc_GH9O_292_MONOMER | -
UDP-2,3-bis[(3R)-3-hydroxymyristoyl]-alpha-D-glucosamine 2,3-bis[(3R)-3-hydroxymyristoyl]-beta-D-glucosaminyl 1-phosphate phosphohydrolase | 2 H(+) + lipid X(2-) + UMP(2-) <-> UDP-2,3-bis(3-hydroxytetradecanoyl)-D-glucosamine(2-) + H2O | intracellular | 3.6.1.54 | STM474_0556 or MetaCyc_GH9O_3022_MONOMER | -
D-glycero-alpha-D-manno-heptose 1,7-bisphosphate 7-phosphohydrolase | H2O + D-glycero-alpha-D-manno-heptose 1,7-bisphosphate <-> D-glycero-alpha-D-manno-heptose 1-phosphate + phosphate | intracellular | 3.1.3.83 | STM474_0257 | -
D-glycero-alpha-D-manno-heptose 7-phosphate aldose-ketose-isomerase | sedoheptulose 7-phosphate(2-) <-> D-glycero-alpha-D-manno-heptose 7-phosphate | intracellular | 5.3.1.28 | STM474_0325 | -

Subsystem: Lipopolysaccharide biosynthesis